Pathway: Vancomycin resistance - Caloramator sp. Dgby_cultured_2
KEGG pathway cald01502
Organism: Caloramator sp. Dgby_cultured_2 (Prokaryotes > Bacteria > Clostridia > Caloramator)
Genes are placed on KEGG's reference pathway by orthology. The organism may not use every step.
Class: Human Diseases > Drug resistance: antimicrobial

Vancomycin (VCM) is a glycopeptide antibiotic agent that inhibits the synthesis of peptidolgycan in the production of bacterial cell walls. It is active in most Gram-positive bacteria and acts by binding to the D-Ala-D-Ala C-terminus of pentapeptide, thus blocking the addition of subunits to the peptidoglycan backbone. The resistance to VCM was first described among enterococci in the late 1980s in Europe. Subsequently, vancomycin-resistant enteococci (VRE) have been observed in many countries. The genes encoding resistance are carried on plasmids that can tranfer themselves from cell to cell and on tranponsons that can jump from plamids to the chromosome. Up to now, at least six resistance operon types are characterized, namely VanA, VanB, VanC, VanD, VanE and VanG. The VanA and VanB operons are detected on plasmids or in the chromosome, whereas the rest are found in the chromosome. In addition, Streptomyces, which is non-pathogenic, non-glycopeptide-producing actinomycete, also shows high-level resistance to VCM. In Streptomyces, novel genes (vanK and vanJ) are characterized with no counterparts found in the resistance clusters of pathogenic bacteria. The expression of vancomycin resistance pathway is induced by the VanS-VanR two component system, and D-Ala-D-Lac or D-Ala-D-Ser dipsipeptides are formed in place of D-Ala-D-Ala dipeptide. Thus, VCM cannot bind to pentadepsipeptide[D-Lac] or pentadepsipeptide[D-Ser]. The D-Ala-D-Lac variation shows high levels of resistance to VCM, especially in VanA type, wheras the D-Ala-D-Ser variation shows low levels of resistance. The modified pepidoglycan can interact with cross-linking enzymes (PBPs), thus cell wall is successfully formed.

Genes
  PWK10_03980: D-alanine--D-alanine ligase [K01921; EC 6.3.2.4]
  PWK10_07020: UDP-N-acetylglucosamine--N-acetylmuramyl-(pentapeptide) pyrophosphoryl-undecaprenol N-acetylglucosamine transferase [K02563; EC 2.4.1.227]
